Cardiolipin Biosynthesis CL(19:iso/19:0cycw8/19:iso/19:0cycw8) (SMP0676616)

Organism: Acidaminococcus fermentans DSM 20731
Category: Metabolite Pathway / Metabolic
Propagated by homology from SMP0631084

Description:
Phospholipids are membrane components in E. coli. The major phospholipids of E. coli are phosphatidylethanolamine, phosphatidylglycerol, and cardiolipin. All phospholipids contain sn-glycerol-3-phosphate esterified with fatty acids at the sn-1 and sn-2 positions. The reaction starts from a glycerone phosphate (dihydroxyacetone phosphate) produced in glycolysis. The glycerone phosphate is transformed into an sn-glycerol 3-phosphate (glycerol 3 phosphate) by NADPH-driven glycerol-3-phosphate dehydrogenase. sn-Glycerol 3-phosphate is transformed to a 1-acyl-sn-glycerol 3-phosphate (lysophosphatidic acid). This can be achieved by an sn-glycerol-3-phosphate acyltransferase that interacts either with a long-chain acyl-CoA or with an acyl-[acp]. The 1-acyl-sn-glycerol 3-phosphate is transformed into a 1,2-diacyl-sn-glycerol 3-phosphate (phosphatidic acid) through a 1-acylglycerol-3-phosphate O-acyltransferase. This compound is then converted into a CPD-diacylglycerol through a CTP phosphatidate cytididyltransferase. CPD-diacylglycerol can be transformed either into an L-1-phosphatidylserine or an L-1-phosphatidylglycerol-phosphate through a phosphatidylserine synthase or a phosphatidylglycerophosphate synthase, respectively. The L-1-phosphatidylserine transforms into L-1-phosphatidylethanolamine through a phosphatidylserine decarboxylase. On the other hand, L-1-phosphatidylglycerol-phosphate gets transformed into an L-1-phosphatidyl-glycerol through a phosphatidylglycerophosphatase. These 2 products combine to produce a cardiolipin and an ethanolamine. The L-1 phosphatidyl-glycerol can also interact with cardiolipin synthase resulting in a glycerol and a cardiolipin.